Glycine and Serine Metabolism in an organism or community that the file does not name
Subsystem of 778 (emmaatlls/git_repository_emma), a genome-scale metabolic model of an organism or community that the file does not name. It holds 16 reactions and 24 genes.
The model file names no subsystems; reactions are grouped by the subsystem or pathway that their identifiers have in BiGG, VMH, KEGG or MetaCyc, so a group may be only a fragment of its pathway.

- 4-Hydroxy-L-threonine <-> Glycolaldehyde + Glycine in the cytosol. 4-hydroxy-L-threonine aldolase, no gene assigned.
- L-Serine + 5,6,7,8-Tetrahydrofolate <-> Glycine + H2O + 5,10-Methylenetetrahydrofolate in the cytosol. Glycine hydroxymethyltransferase, reversible (EC 2.1.2.1), encoded by CMBLPF_01488.
- Acetyl-CoA + Glycine <-> L-2-Amino-3-oxobutanoate + Coenzyme A in the cytosol. Glycine C-acetyltransferase (EC 2.3.1.29, 2.3.1.37), encoded by CMBLPF_00624 or CMBLPF_02852.
- (S)-2-Hydroxyglutarate + Nicotinamide adenine dinucleotide <-> 2-Oxoglutarate + H+ + Nicotinamide adenine dinucleotide - reduced in the cytosol. (S)-alpha-hydroxyglutarate dehydrogenase (EC 1.1.1.272, 1.1.1.399), no gene assigned.
- Nicotinamide adenine dinucleotide phosphate + D-Serine <-> 2-Aminomalonate semialdehyde + H+ + Nicotinamide adenine dinucleotide phosphate - reduced in the cytosol. D-serine dehydrogenase, encoded by CMBLPF_05200.
- Nicotinamide adenine dinucleotide phosphate + L-Serine <-> 2-Aminomalonate semialdehyde + H+ + Nicotinamide adenine dinucleotide phosphate - reduced in the cytosol. L-serine dehydrogenase (EC 1.1.1.276), encoded by CMBLPF_05200.
- ATP + (R)-Glycerate -> D-Glycerate 2-phosphate + ADP + H+ in the cytosol. Glycerate kinase (EC 2.7.1.165, 2.7.1.31), encoded by CMBLPF_05292.
- L-Aspartate 4-semialdehyde + H+ + Nicotinamide adenine dinucleotide - reduced -> L-Homoserine + Nicotinamide adenine dinucleotide in the cytosol. Homoserine dehydrogenase  NADH   irreversible (EC 1.1.1.3), encoded by CMBLPF_01897.
- 3-Phospho-D-glycerate + Nicotinamide adenine dinucleotide -> 3-Phosphohydroxypyruvate + H+ + Nicotinamide adenine dinucleotide - reduced in the cytosol. Phosphoglycerate dehydrogenase (EC 1.1.1.95), encoded by CMBLPF_00195 or CMBLPF_03233 or CMBLPF_03458 or CMBLPF_06169.
- 3-Phosphohydroxypyruvate + L-Glutamate -> 2-Oxoglutarate + O-Phospho-L-serine in the cytosol. Phosphoserine transaminase (EC 2.6.1.52), encoded by CMBLPF_03459.
- H2O + O-Phospho-L-serine -> Phosphate + L-Serine in the cytosol. Phosphoserine phosphatase (L-serine) (EC 3.1.3.3), encoded by CMBLPF_02611.
- L-Serine -> Ammonium + Pyruvate in the cytosol. L-serine deaminase (EC 4.3.1.15, 4.3.1.17, 4.3.1.19), encoded by CMBLPF_01714 or CMBLPF_06141.
- H2O + O2 + Sarcosine -> Formaldehyde + Glycine + Hydrogen peroxide in the cytosol. Sarcosine oxidase (EC 1.5.3.1), encoded by CMBLPF_00704 or CMBLPF_02680 or CMBLPF_03739 or (CMBLPF_03617 and CMBLPF_03618 and CMBLPF_03619 and CMBLPF_03620).
- D-Serine -> Ammonium + Pyruvate in the cytosol. D-serine deaminase (EC 4.3.1.18), encoded by CMBLPF_01714 or CMBLPF_04306.
- (S)-2-Hydroxyglutarate + O2 -> 2-Oxoglutarate + Hydrogen peroxide in the cytosol. S-2-hydroxyglutarate oxidase, encoded by CMBLPF_04818.
- Nicotinamide adenine dinucleotide + L-Threonine -> L-2-Amino-3-oxobutanoate + H+ + Nicotinamide adenine dinucleotide - reduced in the cytosol. L-threonine dehydrogenase (EC 1.1.1.103), encoded by CMBLPF_04670.

Genes: CMBLPF_05200, CMBLPF_01488, CMBLPF_00624, CMBLPF_02852, CMBLPF_05292, CMBLPF_01897, CMBLPF_00195, CMBLPF_03233, CMBLPF_03458, CMBLPF_06169, CMBLPF_03459, CMBLPF_02611, CMBLPF_00704, CMBLPF_02680, CMBLPF_03739, CMBLPF_03617, CMBLPF_03618, CMBLPF_03619, CMBLPF_03620, CMBLPF_01714, CMBLPF_04306, CMBLPF_06141, CMBLPF_04818, CMBLPF_04670